Cardiolipin Biosynthesis CL(20:4(5Z,8Z,11Z,14Z)/20:4(5Z,8Z,11Z,14Z)/18:4(6Z,9Z,12Z,15Z)/20:5(5Z,8Z,11Z,14Z,17Z)) (SMP0250591)

Organism: Homo sapiens
Category: Metabolite Pathway / Metabolic

Description:
Cardiolipin (CL) is an important component of the inner mitochondrial membrane where it constitutes about 20% of the total lipid composition. It is essential for the optimal function of numerous enzymes that are involved in mitochondrial energy metabolism (Wikipedia). Cardiolipin biosynthesis occurs mainly in the mitochondria, but there also exists an alternative synthesis route for CDP-diacylglycerol that takes place in the endoplasmic reticulum. This second route may supplement this pathway. All membrane-localized enzymes are coloured dark green in the image. First, dihydroxyacetone phosphate (or glycerone phosphate) from glycolysis is used by the cytosolic enzyme glycerol-3-phosphate dehydrogenase [NAD(+)] to synthesize sn-glycerol 3-phosphate. Second, the mitochondrial outer membrane enzyme glycerol-3-phosphate acyltransferase esterifies an acyl-group to the sn-1 position of sn-glycerol 3-phosphate to form 1-acyl-sn-glycerol 3-phosphate (lysophosphatidic acid or LPA). Third, the enzyme 1-acyl-sn-glycerol-3-phosphate acyltransferase converts LPA into phosphatidic acid (PA or 1,2-diacyl-sn-glycerol 3-phosphate) by esterifying an acyl-group to the sn-2 position of the glycerol backbone. PA is then transferred to the inner mitochondrial membrane to continue cardiolipin synthesis. Fourth, magnesium-dependent phosphatidate cytidylyltransferase catalyzes the conversion of PA into CDP-diacylglycerol. Fifth, CDP-diacylglycerol--glycerol-3-phosphate 3-phosphatidyltransferase synthesizes phosphatidylglycerophosphate (PGP). Sixth, phosphatidylglycerophosphatase and protein-tyrosine phosphatase dephosphorylates PGP to form phosphatidylglycerol (PG). Last, cardiolipin synthase catalyzes the synthesis of cardiolipin by transferring a phosphatidyl group from a second CDP-diacylglycerol to PG. It requires a divalent metal cation cofactor.

Proteins:
Glycerol-3-phosphate dehydrogenase [NAD(+)], cytoplasmic (GPD1, P21695); 1-Acyl-sn-glycerol-3-phosphate acyltransferase epsilon (AGPAT5, Q9NUQ2); Phosphatidate cytidylyltransferase 2 (CDS2, O95674); CDP-diacylglycerol--glycerol-3-phosphate 3-phosphatidyltransferase, mitochondrial (PGS1, Q32NB8); Phosphatidylglycerophosphatase and protein-tyrosine phosphatase 1 (PTPMT1, Q8WUK0); Cardiolipin synthase (CRLS1, Q9UJA2); Glycerol-3-phosphate acyltransferase

Genes in the diagram:
GPAM

Metabolites:
Arachidonyl-CoA; CDP-DG(20:4(5Z,8Z,11Z,14Z)/20:4(5Z,8Z,11Z,14Z)); Coenzyme A; Cytidine monophosphate; Cytidine triphosphate; Dihydroxyacetone phosphate; Glycerol 3-phosphate; Hydrogen Ion; LysoPA(20:4(5Z,8Z,11Z,14Z)/0:0); NAD; NADH; PA(20:4(5Z,8Z,11Z,14Z)/20:4(5Z,8Z,11Z,14Z)); PG(16:0/16:0); PGP(20:4(5Z,8Z,11Z,14Z)/20:4(5Z,8Z,11Z,14Z)); Phosphate; Pyrophosphate; Water

Reactions among these elements:
1. Dihydroxyacetone phosphate + NADH => Glycerol 3-phosphate + NAD; catalyst: Glycerol-3-phosphate dehydrogenase [NAD(+)], cytoplasmic (GPD1)
2. Arachidonyl-CoA + Glycerol 3-phosphate => Coenzyme A + LysoPA(20:4(5Z,8Z,11Z,14Z)/0:0); catalyst: Glycerol-3-phosphate acyltransferase (GPAM)
3. LysoPA(20:4(5Z,8Z,11Z,14Z)/0:0) + Arachidonyl-CoA => PA(20:4(5Z,8Z,11Z,14Z)/20:4(5Z,8Z,11Z,14Z)) + Coenzyme A; catalyst: 1-Acyl-sn-glycerol-3-phosphate acyltransferase epsilon (AGPAT5)
4. Cytidine triphosphate + PA(20:4(5Z,8Z,11Z,14Z)/20:4(5Z,8Z,11Z,14Z)) => Pyrophosphate + CDP-DG(20:4(5Z,8Z,11Z,14Z)/20:4(5Z,8Z,11Z,14Z)); catalyst: Phosphatidate cytidylyltransferase 2 (CDS2)
5. CDP-DG(20:4(5Z,8Z,11Z,14Z)/20:4(5Z,8Z,11Z,14Z)) + Glycerol 3-phosphate => PGP(20:4(5Z,8Z,11Z,14Z)/20:4(5Z,8Z,11Z,14Z)) + Cytidine monophosphate; catalyst: CDP-diacylglycerol--glycerol-3-phosphate 3-phosphatidyltransferase, mitochondrial (PGS1)

References:
PMID 16678169, PMID 21173190, PMID 22409430, PMID 16460752, PMID 24549054, PMID 7772607, PMID 14702039, PMID 17974005